Vitamin B6 Metabolism in an organism or community that the file does not name
Subsystem of iWV1213 (ModelSEED/ModelSEEDDatabase), a genome-scale metabolic model of an organism or community that the file does not name. It holds 7 reactions and 2 genes.

- ATP + pyridoxal -> ADP + pyridoxal 5'-phosphate in the cytoplasm. r1067 (EC 2.7.1.35), encoded by MC111181.
- H2O + oxygen + pyridoxal <-> hydrogen peroxide + NH3 + pyridoxine in the cytoplasm. r1071 (EC 1.4.3.5), encoded by MC184476.
- ATP + pyridoxine -> ADP + pyridoxine-phosphate in the cytoplasm. r1068 (EC 2.7.1.35), encoded by MC111181.
- H2O + oxygen + pyridoxine-phosphate -> hydrogen peroxide + NH3 + pyridoxal 5'-phosphate in the cytoplasm. r1069 (EC 1.4.3.5), encoded by MC184476.
- H2O + oxygen + pyridoxal <-> hydrogen peroxide + NH3 + pyridoxamine in the cytoplasm. r1072 (EC 1.4.3.5), encoded by MC184476.
- ATP + pyridoxamine -> ADP + pyridoxamine 5'-phosphate in the cytoplasm. r1066 (EC 2.7.1.35), encoded by MC111181.
- H2O + oxygen + pyridoxamine 5'-phosphate -> hydrogen peroxide + NH3 + pyridoxal 5'-phosphate in the cytoplasm. r1070 (EC 1.4.3.5), encoded by MC184476.

Genes: MC111181, MC184476